B_fragilis_HM_713 (behzadk/ParaGEM): Histidine metabolism
Organism: an organism or community that the file does not name
15 reactions and 13 genes.
The model file names no subsystems; reactions are grouped by the subsystem or pathway that their identifiers have in BiGG, VMH, KEGG or MetaCyc, so a group may be only a fragment of its pathway.

- Allantoate + H2O ⇌ (-)-Ureidoglycolate + Urea in the cytosol. Allantoate amidinohydrolase  reversible (EC 3.5.3.4), no gene assigned.
- H2O + N-Formyl-L-glutamate → Formate + L-Glutamate + 2 H+ in the cytosol. N-Formyl-L-glutamate amidohydrolase (EC 3.5.1.68), no gene assigned.
- L-Glutamate + 3-(Imidazol-4-yl)-2-oxopropyl phosphate → 2-Oxoglutarate + L-Histidinol phosphate in the cytosol. Histidinol-phosphate transaminase (EC 2.6.1.9), encoded by EIY48398_1.
- H2O + L-Histidinol phosphate → L-Histidinol + Phosphate in the cytosol. Histidinol-phosphatase (EC 3.1.3.15), encoded by EIY41625_1 or EIY48397_1 or EIY52882_1.
- H2O + L-Histidinol + 2 NAD+ → 3 H+ + L-Histidine + 2 NADH in the cytosol. Histidinol dehydrogenase (EC 1.1.1.23), encoded by EIY48399_1.
- L-Histidine → Ammonium + Urocanate in the cytosol. Histidase r (EC 4.3.1.3), encoded by EIY52983_1.
- H2O + Urocanate → 4-Imidazolone-5-propanoate in the cytosol. Urocanase (EC 4.2.1.49), encoded by EIY52987_1.
- H2O + 4-Imidazolone-5-propanoate → H+ + N-Formimidoyl-L-glutamate in the cytosol. Imidazolonepropionase (EC 3.5.2.7), encoded by EIY52985_1.
- ATP + Alpha-D-Ribose 5-phosphate ⇌ AMP + H+ + 5-Phospho-alpha-D-ribose 1-diphosphate in the cytosol. Phosphoribosylpyrophosphate synthetase (EC 2.7.6.1), encoded by EIY44934_1.
- ATP + 5-Phospho-alpha-D-ribose 1-diphosphate → Diphosphate + 1-(5-Phosphoribosyl)-ATP in the cytosol. ATP phosphoribosyltransferase (EC 2.4.2.17), encoded by EIY48400_1.
- H2O + 1-(5-Phosphoribosyl)-ATP → H+ + Diphosphate + 1-(5-Phosphoribosyl)-AMP in the cytosol. Phosphoribosyl-ATP pyrophosphatase (EC 3.6.1.31), encoded by EIY48189_1.
- H2O + 1-(5-Phosphoribosyl)-AMP → 1-(5-Phosphoribosyl)-5-[(5-phosphoribosylamino)methylideneamino]imidazole-4-carboxamide in the cytosol. Phosphoribosyl-AMP cyclohydrolase (EC 3.5.4.19), encoded by EIY48189_1.
- 1-(5-Phosphoribosyl)-5-[(5-phosphoribosylamino)methylideneamino]imidazole-4-carboxamide ⇌ 5-[(5-phospho-1-deoxyribulos-1-ylamino)methylideneamino]-1-(5-phosphoribosyl)imidazole-4-carboxamide in the cytosol. 1-(5-phosphoribosyl)-5-[(5-phosphoribosylamino)methylideneamino)imidazole-4-carboxamide isomerase (EC 5.3.1.16), encoded by EIY48191_1.
- L-Glutamine + 5-[(5-phospho-1-deoxyribulos-1-ylamino)methylideneamino]-1-(5-phosphoribosyl)imidazole-4-carboxamide → 5-Amino-1-(5-Phospho-D-ribosyl)imidazole-4-carboxamide + D-erythro-1-(Imidazol-4-yl)glycerol 3-phosphate + L-Glutamate + H+ in the cytosol. Imidazole-glycerol-3-phosphate synthase (EC 4.1.3.-), encoded by EIY48190_1.
- D-erythro-1-(Imidazol-4-yl)glycerol 3-phosphate → H2O + 3-(Imidazol-4-yl)-2-oxopropyl phosphate in the cytosol. Imidazoleglycerol-phosphate dehydratase (EC 4.2.1.19), encoded by EIY48397_1.